Cardiolipin Biosynthesis CL(11:0/i-13:0/17:0/i-24:0) (SMP0187228)

Organism: Homo sapiens
Category: Metabolite Pathway / Metabolic

Description:
Cardiolipin (CL) is an important component of the inner mitochondrial membrane where it constitutes about 20% of the total lipid composition. It is essential for the optimal function of numerous enzymes that are involved in mitochondrial energy metabolism (Wikipedia). Cardiolipin biosynthesis occurs mainly in the mitochondria, but there also exists an alternative synthesis route for CDP-diacylglycerol that takes place in the endoplasmic reticulum. This second route may supplement this pathway. All membrane-localized enzymes are coloured dark green in the image. First, dihydroxyacetone phosphate (or glycerone phosphate) from glycolysis is used by the cytosolic enzyme glycerol-3-phosphate dehydrogenase [NAD(+)] to synthesize sn-glycerol 3-phosphate. Second, the mitochondrial outer membrane enzyme glycerol-3-phosphate acyltransferase esterifies an acyl-group to the sn-1 position of sn-glycerol 3-phosphate to form 1-acyl-sn-glycerol 3-phosphate (lysophosphatidic acid or LPA). Third, the enzyme 1-acyl-sn-glycerol-3-phosphate acyltransferase converts LPA into phosphatidic acid (PA or 1,2-diacyl-sn-glycerol 3-phosphate) by esterifying an acyl-group to the sn-2 position of the glycerol backbone. PA is then transferred to the inner mitochondrial membrane to continue cardiolipin synthesis. Fourth, magnesium-dependent phosphatidate cytidylyltransferase catalyzes the conversion of PA into CDP-diacylglycerol. Fifth, CDP-diacylglycerol--glycerol-3-phosphate 3-phosphatidyltransferase synthesizes phosphatidylglycerophosphate (PGP). Sixth, phosphatidylglycerophosphatase and protein-tyrosine phosphatase dephosphorylates PGP to form phosphatidylglycerol (PG). Last, cardiolipin synthase catalyzes the synthesis of cardiolipin by transferring a phosphatidyl group from a second CDP-diacylglycerol to PG. It requires a divalent metal cation cofactor.

References:
PMID 16678169, PMID 21173190, PMID 22409430, PMID 16460752, PMID 24549054, PMID 7772607, PMID 14702039, PMID 17974005